One subsystem of AGORA 1.03 Parasutterella excrementihominis YIT 11859, a genome-scale metabolic model of Parasutterella excrementihominis YIT 11859: 7 reactions and 6 genes.

1. Ferrochelatase, Cytosol
   Fe2+ + Protoporphyrin -> 2 H+ + Protoheme  (cytosol)
   Genes: g.3277.peg.2243

2. glutamate-1-semialdehyde aminotransferase, EC 5.4.3.8
   L-Glutamate 1-semialdehyde <-> 5-Amino-4-oxopentanoate  (cytosol)
   Genes: g.3277.peg.1801

3. Porphobilinogen Synthase, EC 4.2.1.24
   2 5-Amino-4-oxopentanoate -> 2 H2O + H+ + Porphobilinogen  (cytosol)
   Genes: g.3277.peg.1926

4. Hydroxymethylbilane Synthase, EC 2.5.1.61, 4.3.1.8
   H2O + 4 Porphobilinogen -> Hydroxymethylbilane + 4 Ammonium  (cytosol)
   Genes: g.3277.peg.1896

5. Uroporphyrinogen-Iii Synthase, EC 4.2.1.75
   Hydroxymethylbilane -> H2O + Uroporphyrinogen III  (cytosol)
   Genes: g.3277.peg.1510

6. Uroporphyrinogen Decarboxylase (Uroporphyrinogen Iii), EC 4.1.1.37
   4 H+ + Uroporphyrinogen III -> 4 CO2 + Coproporphyrinogen III  (cytosol)
   Genes: g.3277.peg.1713

7. uroporphyrinogen decarboxylase (uroporphyrinogen I)
   UroporphyrinogenI + 4 H+ -> 4 CO2 + Coproporphyrinogen I  (cytosol)
   Genes: g.3277.peg.1713

Genes: g.3277.peg.2243, g.3277.peg.1801, g.3277.peg.1896, g.3277.peg.1926, g.3277.peg.1510, g.3277.peg.1713

Subsystem: Heme synthesis